Pathway: Metabolic pathways - Solilutibacter oculi (part 4 of 6)
KEGG pathway lue01100
Organism: Solilutibacter oculi (Prokaryotes > Bacteria > other Gammaproteobacteria > Solilutibacter)
Derived from the reference map by orthology, which does not show that the pathway is active here.
Only part of this genome's gene assignments is listed here.

Ubiquinone biosynthesis, prokaryotes, chorismate (+ polyprenyl-PP) => ubiquinol (module M00117, partly present):
(7) 2-Methoxy-6-all-trans-polyprenyl-1,4-benzoquinol <=> 5-Methoxy-2-methyl-3-(all-trans-polyprenyl)benzene-1,4-diol. S-Adenosyl-L-methionine + 2-Methoxy-6-all-trans-polyprenyl-1,4-benzoquinol <=> S-Adenosyl-L-homocysteine + 5-Methoxy-2-methyl-3-(all-trans-polyprenyl)benzene-1,4-diol (R09737, EC 2.1.1.201). Catalysed by demethylmenaquinone methyltransferase / 2-methoxy-6-polyprenyl-1,4-benzoquinol methylase: DCD74_09035.
(8) 5-Methoxy-2-methyl-3-(all-trans-polyprenyl)benzene-1,4-diol <=> 3-Demethylubiquinol. 5-Methoxy-2-methyl-3-(all-trans-polyprenyl)benzene-1,4-diol + Reduced acceptor + Oxygen <=> 3-Demethylubiquinol + Acceptor + H2O (R12067, EC 1.14.99.60). Catalysed by 3-demethoxyubiquinol 3-hydroxylase: DCD74_01100; 3-demethoxyubiquinol 3-hydroxylase: DCD74_08585.
(9) 3-Demethylubiquinol <=> Ubiquinol. S-Adenosyl-L-methionine + 3-Demethylubiquinol <=> S-Adenosyl-L-homocysteine + Ubiquinol (R12657, EC 2.1.1.64). Catalysed by 2-polyprenyl-6-hydroxyphenyl methylase / 3-demethylubiquinone-9 3-methyltransferase: DCD74_05440.

Pyrimidine deoxyribonucleotide biosynthesis, UDP => dTTP (module M00938, partly present):
(1) UDP <=> dUDP. Reaction R02018 (DCD74_08880), as in step 7 of module M00053.
(2) dUDP <=> dUTP. Reaction R02331 (DCD74_04340), as in step 8 of module M00053.
(3) dUTP <=> dUMP. dUTP + H2O <=> dUMP + Diphosphate (R02100, EC 3.6.1.23). Catalysed by dUTP diphosphatase: DCD74_09430.
(4) dUMP <=> dTMP. dUMP + 5,10-Methylenetetrahydrofolate <=> Dihydrofolate + dTMP (R02101, EC 2.1.1.45). Catalysed by thymidylate synthase: DCD74_01035.
(5) dTMP <=> dTDP. ATP + dTMP <=> ADP + dTDP (R02094, EC 2.7.4.9). Catalysed by dTMP kinase: DCD74_02900.
(6) dTDP <=> dTTP. ATP + dTDP <=> ADP + dTTP (R02093, EC 2.7.4.6). Catalysed by nucleoside-diphosphate kinase: DCD74_04340.

NAD biosynthesis, tryptophan => quinolinate => NAD (module M00912, partly present):
(1) L-Tryptophan <=> L-Formylkynurenine. Reaction R00678 (DCD74_08695), as in step 1 of module M00038.
(2) L-Formylkynurenine <=> L-Kynurenine. Reaction R01959.
(3) L-Kynurenine <=> 3-Hydroxy-L-kynurenine. Reaction R01960 (DCD74_03930), as in step 3 of module M00038.
(4) 3-Hydroxy-L-kynurenine <=> 3-Hydroxyanthranilate. Reaction R02668 (kynU), as in step 4 of module M00038.
(5) 3-Hydroxyanthranilate <=> 2-Amino-3-carboxymuconate semialdehyde. Reaction R02665 (DCD74_03945), as in step 5 of module M00038.
(6) 2-Amino-3-carboxymuconate semialdehyde <=> Quinolinate. Quinolinate + H2O <=> 2-Amino-3-carboxymuconate semialdehyde (R04293). Non-enzymatic.
(7) Quinolinate <=> Nicotinate D-ribonucleotide. Reaction R03348.
(8) Nicotinate D-ribonucleotide <=> Deamino-NAD+. ATP + Nicotinate D-ribonucleotide <=> Diphosphate + Deamino-NAD+ (R03005, EC 2.7.7.18). Catalysed by nicotinate-nucleotide adenylyltransferase: DCD74_06490.
(9) Deamino-NAD+ <=> NAD+. ATP + Deamino-NAD+ + L-Glutamine + H2O <=> AMP + Diphosphate + NAD+ + L-Glutamate (R00257, EC 6.3.5.1). Catalysed by NAD+ synthase (glutamine-hydrolysing): DCD74_08030.

UDP-MurNAc biosynthesis, Fru-6P => UDP-MurNAc (module M00995, partly present):
(1) D-Fructose 6-phosphate <=> D-Glucosamine 6-phosphate. Reaction R00768 (glmS), as in step 1 of module M00909.
(2) D-Glucosamine 6-phosphate <=> alpha-D-Glucosamine 1-phosphate. Reaction R02060 (DCD74_03350), as in step 2 of module M00909.
(3) alpha-D-Glucosamine 1-phosphate <=> N-Acetyl-alpha-D-glucosamine 1-phosphate. Reaction R05332 (glmU), as in step 3 of module M00909.
(4) N-Acetyl-alpha-D-glucosamine 1-phosphate <=> UDP-N-acetyl-alpha-D-glucosamine. Reaction R00416 (glmU), as in step 4 of module M00909.
(5) UDP-N-acetyl-alpha-D-glucosamine <=> UDP-N-acetyl-3-(1-carboxyvinyl)-D-glucosamine. Reaction R00660.
(6) UDP-N-acetyl-3-(1-carboxyvinyl)-D-glucosamine <=> UDP-N-acetylmuramate. UDP-N-acetylmuramate + NAD+ <=> UDP-N-acetyl-3-(1-carboxyvinyl)-D-glucosamine + NADH + H+ (R03191, EC 1.3.1.98). Catalysed by UDP-N-acetylmuramate dehydrogenase: DCD74_03070. Alternatively: UDP-N-acetylmuramate + NADP+ <=> UDP-N-acetyl-3-(1-carboxyvinyl)-D-glucosamine + NADPH + H+ (R03192, EC 1.3.1.98). Catalysed by UDP-N-acetylmuramate dehydrogenase: DCD74_03070.

Thiamine biosynthesis, prokaryotes, AIR (+ DXP/tyrosine) => TMP/TPP (module M00127, partly present):
(1) Sulfur-carrier protein <=> Adenylyl-[sulfur-carrier protein]. Reaction R07459.
(2) Adenylyl-[sulfur-carrier protein] <=> Thiocarboxy-[sulfur-carrier protein]. Reaction R07461.
(3) New starting compound: L-Tyrosine <=> Iminoglycine. Reaction R10246.
(4) 1-Deoxy-D-xylulose 5-phosphate + Iminoglycine + Thiocarboxy-[sulfur-carrier protein] <=> 2-[(2R,5Z)-2-Carboxy-4-methylthiazol-5(2H)-ylidene]ethyl phosphate. 1-Deoxy-D-xylulose 5-phosphate + Iminoglycine + Thiocarboxy-[sulfur-carrier protein] <=> 2-[(2R,5Z)-2-Carboxy-4-methylthiazol-5(2H)-ylidene]ethyl phosphate + Sulfur-carrier protein + 2 H2O (R10247, EC 2.8.1.10). Catalysed by thiazole synthase: DCD74_00445.
(5) 2-[(2R,5Z)-2-Carboxy-4-methylthiazol-5(2H)-ylidene]ethyl phosphate <=> 2-(2-Carboxy-4-methylthiazol-5-yl)ethyl phosphate. Reaction R09977.
(6) New starting compound: Aminoimidazole ribotide <=> 4-Amino-2-methyl-5-(phosphooxymethyl)pyrimidine. Aminoimidazole ribotide + S-Adenosyl-L-methionine <=> 4-Amino-2-methyl-5-(phosphooxymethyl)pyrimidine + 5'-Deoxyadenosine + L-Methionine + Formate + CO (R03472, EC 4.1.99.17). Catalysed by phosphomethylpyrimidine synthase: DCD74_12345.
(7) 4-Amino-2-methyl-5-(phosphooxymethyl)pyrimidine <=> 4-Amino-5-hydroxymethyl-2-methylpyrimidine diphosphate. ATP + 4-Amino-2-methyl-5-(phosphooxymethyl)pyrimidine <=> ADP + 4-Amino-5-hydroxymethyl-2-methylpyrimidine diphosphate (R04509, EC 2.7.4.7). Catalysed by hydroxymethylpyrimidine/phosphomethylpyrimidine kinase: thiD (DCD74_03100).
(8) 4-Amino-5-hydroxymethyl-2-methylpyrimidine diphosphate + 2-(2-Carboxy-4-methylthiazol-5-yl)ethyl phosphate <=> Thiamin monophosphate. 4-Amino-5-hydroxymethyl-2-methylpyrimidine diphosphate + 2-(2-Carboxy-4-methylthiazol-5-yl)ethyl phosphate <=> Thiamin monophosphate + Diphosphate + CO2 (R10712, EC 2.5.1.3). Catalysed by thiamine-phosphate pyrophosphorylase: DCD74_00035.
(9) Thiamin monophosphate <=> Thiamin diphosphate. ATP + Thiamin monophosphate <=> ADP + Thiamin diphosphate (R00617, EC 2.7.4.16). Catalysed by thiamine-monophosphate kinase: thiL (DCD74_08205).

Tyrosine degradation, tyrosine => homogentisate (module M00044, partly present):
(1) L-Tyrosine <=> 3-(4-Hydroxyphenyl)pyruvate. L-Tyrosine + 2-Oxoglutarate <=> 3-(4-Hydroxyphenyl)pyruvate + L-Glutamate (R00734, EC 2.6.1.1, 2.6.1.9). Catalysed by aspartate aminotransferase: DCD74_01705; histidinol-phosphate aminotransferase: hisC.
(2) 3-(4-Hydroxyphenyl)pyruvate <=> Homogentisate. 3-(4-Hydroxyphenyl)pyruvate + Oxygen <=> Homogentisate + CO2 (R02521, EC 1.13.11.27). Catalysed by 4-hydroxyphenylpyruvate dioxygenase: hppD (DCD74_08675).
(3) Homogentisate <=> 4-Maleylacetoacetate. Homogentisate + Oxygen <=> 4-Maleylacetoacetate (R02519, EC 1.13.11.5). Catalysed by homogentisate 1,2-dioxygenase: DCD74_08670.
(4) 4-Maleylacetoacetate <=> 4-Fumarylacetoacetate (R03181, EC 5.2.1.2). Catalysed by maleylacetoacetate isomerase: maiA (DCD74_08555).
(5) 4-Fumarylacetoacetate <=> Acetoacetate + Fumarate. Acetoacetate + Fumarate <=> 4-Fumarylacetoacetate + H2O (R01364, EC 3.7.1.2). Catalysed by fumarylacetoacetate (FAA) hydrolase: DCD74_08560.

Pyridoxal phosphate biosynthesis, erythrose-4P => pyridoxal-P (module M00124, partly present):
(1) D-Erythrose 4-phosphate <=> 4-Phospho-D-erythronate. Reaction R01825.
(2) 4-Phospho-D-erythronate <=> 2-Oxo-3-hydroxy-4-phosphobutanoate. Reaction R04210.
(3) 2-Oxo-3-hydroxy-4-phosphobutanoate <=> O-Phospho-4-hydroxy-L-threonine. O-Phospho-4-hydroxy-L-threonine + 2-Oxoglutarate <=> 2-Oxo-3-hydroxy-4-phosphobutanoate + L-Glutamate (R05085, EC 2.6.1.52). Catalysed by phosphoserine aminotransferase: DCD74_04530.
(4) O-Phospho-4-hydroxy-L-threonine <=> 2-Amino-3-oxo-4-phosphonooxybutyrate. O-Phospho-4-hydroxy-L-threonine + NAD+ <=> 2-Amino-3-oxo-4-phosphonooxybutyrate + NADH + H+ (R05681, EC 1.1.1.262). Catalysed by 4-hydroxythreonine-4-phosphate dehydrogenase: pdxA (DCD74_01065).
(5) 2-Amino-3-oxo-4-phosphonooxybutyrate <=> 3-Amino-2-oxopropyl phosphate. 2-Amino-3-oxo-4-phosphonooxybutyrate <=> 3-Amino-2-oxopropyl phosphate + CO2 (R07406, EC 1.1.1.262). Catalysed by 4-hydroxythreonine-4-phosphate dehydrogenase: pdxA.
(6) 3-Amino-2-oxopropyl phosphate <=> Pyridoxine phosphate. 3-Amino-2-oxopropyl phosphate + 1-Deoxy-D-xylulose 5-phosphate <=> Pyridoxine phosphate + Orthophosphate + 2 H2O (R05838, EC 2.6.99.2). Catalysed by pyridoxine 5-phosphate synthase: DCD74_10190.
(7) Pyridoxine phosphate <=> Pyridoxal phosphate. Pyridoxine phosphate + Oxygen <=> Hydrogen peroxide + Pyridoxal phosphate (R00278, EC 1.4.3.5). Catalysed by pyridoxamine 5'-phosphate oxidase: pdxH (DCD74_00790).

Pantothenate biosynthesis, valine/L-aspartate => pantothenate (module M00119, partly present):
(1) L-Valine <=> 3-Methyl-2-oxobutanoic acid. L-Valine + 2-Oxoglutarate <=> 3-Methyl-2-oxobutanoic acid + L-Glutamate (R01214, EC 2.6.1.42). Catalysed by branched-chain amino acid aminotransferase: DCD74_00490.
(2) 3-Methyl-2-oxobutanoic acid <=> 2-Dehydropantoate. 5,10-Methylenetetrahydrofolate + 3-Methyl-2-oxobutanoic acid + H2O <=> Tetrahydrofolate + 2-Dehydropantoate (R01226, EC 2.1.2.11). Catalysed by 3-methyl-2-oxobutanoate hydroxymethyltransferase: panB (DCD74_03160).
(3) 2-Dehydropantoate <=> (R)-Pantoate. Reaction R02472.
(4) New starting compound: L-Aspartate <=> beta-Alanine. L-Aspartate <=> beta-Alanine + CO2 (R00489, EC 4.1.1.11). Catalysed by aspartate 1-decarboxylase: DCD74_03170.
(5) (R)-Pantoate + beta-Alanine <=> Pantothenate. ATP + (R)-Pantoate + beta-Alanine <=> AMP + Diphosphate + Pantothenate (R02473, EC 6.3.2.1). Catalysed by pantoate--beta-alanine ligase: DCD74_03165.

Biotin biosynthesis, pimeloyl-ACP/CoA => biotin (module M00123, partly present):
(1) Pimeloyl-[acyl-carrier protein] <=> 8-Amino-7-oxononanoate. Pimeloyl-[acyl-carrier protein] + L-Alanine <=> 8-Amino-7-oxononanoate + Acyl-carrier protein + CO2 (R10124, EC 2.3.1.47). Catalysed by 8-amino-7-oxononanoate synthase: bioF (DCD74_10835).
(2) New starting compound: Pimeloyl-CoA <=> 8-Amino-7-oxononanoate. Pimeloyl-CoA + L-Alanine <=> 8-Amino-7-oxononanoate + CoA + CO2 (R03210, EC 2.3.1.47). Catalysed by 8-amino-7-oxononanoate synthase: bioF.
(3) 8-Amino-7-oxononanoate <=> 7,8-Diaminononanoate. S-Adenosyl-L-methionine + 8-Amino-7-oxononanoate <=> S-Adenosyl-4-methylthio-2-oxobutanoate + 7,8-Diaminononanoate (R03231, EC 2.6.1.62). Catalysed by adenosylmethionine---8-amino-7-oxononanoate aminotransferase: DCD74_00960.
(4) 7,8-Diaminononanoate <=> Dethiobiotin. Reaction R03182.
(5) Dethiobiotin <=> Biotin. Dethiobiotin + Sulfur donor + 2 S-Adenosyl-L-methionine + 2 e- + 2 H+ <=> Biotin + 2 L-Methionine + 2 5'-Deoxyadenosine (R01078, EC 2.8.1.6). Catalysed by biotin synthase: bioB (DCD74_10840).

Adenine ribonucleotide degradation, AMP => Urate (module M00958, partly present):
(1) AMP <=> IMP. Reaction R00181.
(2) IMP <=> Inosine. IMP + H2O <=> Inosine + Orthophosphate (R01126, EC 3.1.3.5). Catalysed by 5'-nucleotidase: DCD74_03910; 5'/3'-nucleotidase: DCD74_05930.
(3) From the substrate of step 1: AMP <=> Adenosine. AMP + H2O <=> Adenosine + Orthophosphate (R00183, EC 3.1.3.5). Catalysed by 5'-nucleotidase: DCD74_03910; 5'/3'-nucleotidase: DCD74_05930.
(4) Adenosine <=> Inosine. Adenosine + H2O <=> Inosine + Ammonia (R01560, EC 3.5.4.4). Catalysed by purine-nucleoside/S-methyl-5'-thioadenosine phosphorylase / adenosine deaminase: pgeF.
(5) Inosine <=> Hypoxanthine. Inosine + Orthophosphate <=> Hypoxanthine + alpha-D-Ribose 1-phosphate (R01863, EC 2.4.2.1). Catalysed by purine-nucleoside/S-methyl-5'-thioadenosine phosphorylase / adenosine deaminase: pgeF.
(6) Hypoxanthine <=> Xanthine. Reaction R01768 or R01769.
(7) Xanthine <=> Urate. Reaction R02103 or R02107.

Methionine degradation (module M00035, partly present):
(1) L-Methionine <=> S-Adenosyl-L-methionine. Reaction R00177.
(2) S-Adenosyl-L-methionine <=> S-Adenosyl-L-homocysteine. S-Adenosyl-L-methionine + DNA cytosine <=> S-Adenosyl-L-homocysteine + 5-Methylcytosine in DNA (R04858, EC 2.1.1.37). Catalysed by DNA (cytosine-5)-methyltransferase 1: DCD74_06880.
(3) S-Adenosyl-L-homocysteine <=> L-Homocysteine. S-Adenosyl-L-homocysteine + H2O <=> Adenosine + L-Homocysteine (R00192, EC 3.13.2.1). Catalysed by adenosylhomocysteinase: DCD74_00510.
(4) L-Serine + L-Homocysteine <=> L-Cystathionine. Reaction R01290 (DCD74_04845), as in step 1 of module M00338.

C1-unit interconversion, prokaryotes (module M00140, partly present):
(1) Tetrahydrofolate <=> 5,10-Methylenetetrahydrofolate. 5,10-Methylenetetrahydrofolate + Glycine + H2O <=> Tetrahydrofolate + L-Serine (R00945, EC 2.1.2.1). Catalysed by glycine hydroxymethyltransferase: glyA (DCD74_08240).
(2) 5,10-Methylenetetrahydrofolate <=> 5,10-Methenyltetrahydrofolate. 5,10-Methylenetetrahydrofolate + NADP+ <=> 5,10-Methenyltetrahydrofolate + NADPH (R01220, EC 1.5.1.5). Catalysed by methylenetetrahydrofolate dehydrogenase (NADP+) / methenyltetrahydrofolate cyclohydrolase: DCD74_04295.
(3) 5,10-Methenyltetrahydrofolate <=> 10-Formyltetrahydrofolate. 5,10-Methenyltetrahydrofolate + H2O <=> 10-Formyltetrahydrofolate + H+ (R01655, EC 3.5.4.9). Catalysed by methylenetetrahydrofolate dehydrogenase (NADP+) / methenyltetrahydrofolate cyclohydrolase: DCD74_04295.
(4) 10-Formyltetrahydrofolate <=> Tetrahydrofolate. Reaction R00943.

Coenzyme A biosynthesis, pantothenate => CoA (module M00120, partly present):
(1) Pantothenate <=> D-4'-Phosphopantothenate. ATP + Pantothenate <=> ADP + D-4'-Phosphopantothenate (R03018, EC 2.7.1.33). Catalysed by type III pantothenate kinase: DCD74_08750.
(2) D-4'-Phosphopantothenate <=> (R)-4'-Phosphopantothenoyl-L-cysteine. Reaction R04230 or R04231.
(3) (R)-4'-Phosphopantothenoyl-L-cysteine <=> Pantetheine 4'-phosphate. Reaction R03269.
(4) Pantetheine 4'-phosphate <=> Dephospho-CoA. ATP + Pantetheine 4'-phosphate <=> Diphosphate + Dephospho-CoA (R03035, EC 2.7.7.3). Catalysed by pantetheine-phosphate adenylyltransferase: DCD74_06715.
(5) Dephospho-CoA <=> CoA. ATP + Dephospho-CoA <=> ADP + CoA (R00130, EC 2.7.1.24). Catalysed by dephospho-CoA kinase: DCD74_08085.

Thiamine salvage pathway, HMP/HET => TMP (module M00899, partly present):
(1) 5-(2-Hydroxyethyl)-4-methylthiazole <=> 4-Methyl-5-(2-phosphooxyethyl)thiazole. Reaction R04448.
(2) New starting compound: 4-Amino-5-hydroxymethyl-2-methylpyrimidine <=> 4-Amino-2-methyl-5-(phosphooxymethyl)pyrimidine. ATP + 4-Amino-5-hydroxymethyl-2-methylpyrimidine <=> ADP + 4-Amino-2-methyl-5-(phosphooxymethyl)pyrimidine (R03471, EC 2.7.1.49). Catalysed by hydroxymethylpyrimidine/phosphomethylpyrimidine kinase: thiD.
(3) 4-Amino-2-methyl-5-(phosphooxymethyl)pyrimidine <=> 4-Amino-5-hydroxymethyl-2-methylpyrimidine diphosphate. Reaction R04509 (thiD), as in step 7 of module M00127.
(4) 4-Amino-5-hydroxymethyl-2-methylpyrimidine diphosphate + 4-Methyl-5-(2-phosphooxyethyl)thiazole <=> Thiamin monophosphate. 4-Amino-5-hydroxymethyl-2-methylpyrimidine diphosphate + 4-Methyl-5-(2-phosphooxyethyl)thiazole <=> Diphosphate + Thiamin monophosphate (R03223, EC 2.5.1.3). Catalysed by thiamine-phosphate pyrophosphorylase: DCD74_00035.

Serine biosynthesis, glycerate-3P => serine (module M00020, partly present):
(1) 3-Phospho-D-glycerate <=> 3-Phosphonooxypyruvate. 3-Phospho-D-glycerate + NAD+ <=> 3-Phosphonooxypyruvate + NADH + H+ (R01513, EC 1.1.1.95). Catalysed by D-3-phosphoglycerate dehydrogenase / 2-oxoglutarate reductase: DCD74_05225.
(2) 3-Phosphonooxypyruvate <=> O-Phospho-L-serine. O-Phospho-L-serine + 2-Oxoglutarate <=> 3-Phosphonooxypyruvate + L-Glutamate (R04173, EC 2.6.1.52). Catalysed by phosphoserine aminotransferase: DCD74_04530.
(3) O-Phospho-L-serine <=> L-Serine. Reaction R00582.

C10-C20 isoprenoid biosynthesis, bacteria (module M00364, partly present):
(1) Dimethylallyl diphosphate + Isopentenyl diphosphate <=> Geranyl diphosphate. Dimethylallyl diphosphate + Isopentenyl diphosphate <=> Diphosphate + Geranyl diphosphate (R01658, EC 2.5.1.1). Catalysed by farnesyl diphosphate synthase: DCD74_06425.
(2) Geranyl diphosphate + Isopentenyl diphosphate <=> trans,trans-Farnesyl diphosphate. Geranyl diphosphate + Isopentenyl diphosphate <=> Diphosphate + trans,trans-Farnesyl diphosphate (R02003, EC 2.5.1.10). Catalysed by farnesyl diphosphate synthase: DCD74_06425.
(3) trans,trans-Farnesyl diphosphate + Isopentenyl diphosphate <=> Geranylgeranyl diphosphate. Reaction R02061.

UDP-Glc biosynthesis, Glc => UDP-Glc (module M00549, partly present):
(1) alpha-D-Glucose <=> alpha-D-Glucose 6-phosphate. Reaction R01786 or R02189.
(2) alpha-D-Glucose 6-phosphate <=> D-Glucose 1-phosphate. D-Glucose 1-phosphate <=> alpha-D-Glucose 6-phosphate (R00959, EC 5.4.2.2). Catalysed by phosphomannomutase / phosphoglucomutase: DCD74_08420, DCD74_09425.
(3) D-Glucose 1-phosphate <=> UDP-glucose. UTP + D-Glucose 1-phosphate <=> Diphosphate + UDP-glucose (R00289, EC 2.7.7.9). Catalysed by UTP--glucose-1-phosphate uridylyltransferase: galU (DCD74_04365).

Guanine ribonucleotide degradation, GMP => Urate (module M00959, partly present):
(1) GMP <=> Guanosine. GMP + H2O <=> Guanosine + Orthophosphate (R01227, EC 3.1.3.5). Catalysed by 5'-nucleotidase: DCD74_03910; 5'/3'-nucleotidase: DCD74_05930.
(2) Guanosine <=> Guanine. Guanosine + Orthophosphate <=> Guanine + alpha-D-Ribose 1-phosphate (R02147, EC 2.4.2.1). Catalysed by purine-nucleoside/S-methyl-5'-thioadenosine phosphorylase / adenosine deaminase: pgeF.
(3) Guanine <=> Xanthine. Reaction R01676.
(4) Xanthine <=> Urate. Reaction R02103 or R02107.

UDP-GalNAcA biosynthesis, UDP-GlcNAc => UDP-GalNAcA (module M01036, partly present):
(1) UDP-N-acetyl-alpha-D-glucosamine <=> UDP-N-acetyl-2-amino-2-deoxy-D-glucuronate. UDP-N-acetyl-alpha-D-glucosamine + 2 NAD+ + H2O <=> UDP-N-acetyl-2-amino-2-deoxy-D-glucuronate + 2 NADH + 2 H+ (R00421, EC 1.1.1.136). Catalysed by UDP-N-acetyl-D-glucosamine/UDP-N-acetyl-D-galactosamine dehydrogenase: DCD74_04560.
(2) UDP-N-acetyl-2-amino-2-deoxy-D-glucuronate <=> UDP-N-acetyl-D-galactosaminuronic acid. Reaction R08706.
(3) From the substrate of step 1: UDP-N-acetyl-alpha-D-glucosamine <=> UDP-N-acetyl-D-galactosamine. Reaction R00418.
(4) UDP-N-acetyl-D-galactosamine <=> UDP-N-acetyl-D-galactosaminuronic acid. UDP-N-acetyl-D-galactosamine + 2 NAD+ + H2O <=> UDP-N-acetyl-D-galactosaminuronic acid + 2 NADH + 2 H+ (R06894, EC 1.1.1.-). Catalysed by UDP-N-acetyl-D-glucosamine/UDP-N-acetyl-D-galactosamine dehydrogenase: DCD74_04560.

Further reactions:
3-Hydroxypropionyl-CoA <=> Propenoyl-CoA. 3-Hydroxypropionyl-CoA <=> Propenoyl-CoA + H2O (R03045, EC 4.2.1.17). Catalysed by 3-hydroxyacyl-CoA dehydrogenase / enoyl-CoA hydratase / 3-hydroxybutyryl-CoA epimerase: DCD74_02915.
2-Hydroxymuconate semialdehyde <=> 2-Hydroxymuconate. 2-Hydroxymuconate semialdehyde + NAD+ + H2O <=> 2-Hydroxymuconate + NADH + H+ (R02762, EC 1.2.1.85). Catalysed by aminomuconate-semialdehyde/2-hydroxymuconate-6-semialdehyde dehydrogenase: DCD74_03960.
2-Hydroxy-5-methyl-cis,cis-muconic semialdehyde <=> 2-Hydroxy-5-methyl-cis,cis-muconate. 2-Hydroxy-5-methyl-cis,cis-muconic semialdehyde + NAD+ + H2O <=> 2-Hydroxy-5-methyl-cis,cis-muconate + NADH + H+ (R05353, EC 1.2.1.85). Catalysed by aminomuconate-semialdehyde/2-hydroxymuconate-6-semialdehyde dehydrogenase: DCD74_03960.
3-Oxo-OPC8-CoA <=> OPC6-CoA. OPC6-CoA + Acetyl-CoA <=> CoA + 3-Oxo-OPC8-CoA (R07891, EC 2.3.1.16). Catalysed by acetyl-CoA acyltransferase: DCD74_04355.
3-Oxo-OPC6-CoA <=> OPC4-CoA. OPC4-CoA + Acetyl-CoA <=> CoA + 3-Oxo-OPC6-CoA (R07895, EC 2.3.1.16). Catalysed by acetyl-CoA acyltransferase: DCD74_04355.
3-Oxo-OPC4-CoA <=> (+)-7-Isojasmonic acid CoA. (+)-7-Isojasmonic acid CoA + Acetyl-CoA <=> CoA + 3-Oxo-OPC4-CoA (R07899, EC 2.3.1.16). Catalysed by acetyl-CoA acyltransferase: DCD74_04355.
Pyruvate <=> Phosphoenolpyruvate. ATP + Pyruvate + H2O <=> AMP + Phosphoenolpyruvate + Orthophosphate (R00199, EC 2.7.9.2). Catalysed by pyruvate, water dikinase: DCD74_04260.
Acetoacetyl-CoA <=> (R)-3-Hydroxybutanoyl-CoA. (R)-3-Hydroxybutanoyl-CoA + NADP+ <=> Acetoacetyl-CoA + NADPH + H+ (R01977, EC 1.1.1.36). Catalysed by acetoacetyl-CoA reductase: DCD74_05480, DCD74_05490.
(S)-3-Methyl-2-oxopentanoic acid <=> L-Isoleucine. L-Isoleucine + 2-Oxoglutarate <=> (S)-3-Methyl-2-oxopentanoic acid + L-Glutamate (R02199, EC 2.6.1.42). Catalysed by branched-chain amino acid aminotransferase: DCD74_00490.
Glutaryl-CoA <=> Crotonoyl-CoA. Glutaryl-CoA + Electron-transferring flavoprotein <=> Crotonoyl-CoA + Reduced electron-transferring flavoprotein + CO2 (R02488, EC 1.3.8.6). Catalysed by glutaryl-CoA dehydrogenase: DCD74_04700.
1,4-Dihydroxy-2-naphthoyl-CoA <=> 1,4-Dihydroxy-2-naphthoate. 1,4-Dihydroxy-2-naphthoyl-CoA + H2O <=> 1,4-Dihydroxy-2-naphthoate + CoA (R07262, EC 3.1.2.28). Catalysed by 1,4-dihydroxy-2-naphthoyl-CoA hydrolase: DCD74_09815.
alpha-D-Glucose 6-phosphate <=> beta-D-Glucose 6-phosphate (R02739, EC 5.1.3.15, 5.3.1.9). Catalysed by glucose-6-phosphate 1-epimerase: DCD74_08385; glucose-6-phosphate isomerase: DCD74_03175.
2-Phosphoglycolate <=> Glycolate. 2-Phosphoglycolate + H2O <=> Glycolate + Orthophosphate (R01334, EC 3.1.3.18). Catalysed by phosphoglycolate phosphatase: DCD74_00380.
Demethylmenaquinol <=> Menaquinol. Demethylmenaquinol + S-Adenosyl-L-methionine <=> Menaquinol + S-Adenosyl-L-homocysteine (R09736, EC 2.1.1.163). Catalysed by demethylmenaquinone methyltransferase / 2-methoxy-6-polyprenyl-1,4-benzoquinol methylase: DCD74_09035.
trans-Cinnamate <=> cis-3-(3-Carboxyethenyl)-3,5-cyclohexadiene-1,2-diol. trans-Cinnamate + Oxygen + NADH + H+ <=> cis-3-(3-Carboxyethenyl)-3,5-cyclohexadiene-1,2-diol + NAD+ (R06783, EC 1.14.12.19). Catalysed by 3-phenylpropionate/trans-cinnamate dioxygenase ferredoxin component: DCD74_07615.
5-Carboxy-2-pentenoyl-CoA <=> (3S)-3-Hydroxyadipyl-CoA. 5-Carboxy-2-pentenoyl-CoA + H2O <=> (3S)-3-Hydroxyadipyl-CoA (R06942, EC 4.2.1.17). Catalysed by 3-hydroxyacyl-CoA dehydrogenase / enoyl-CoA hydratase / 3-hydroxybutyryl-CoA epimerase: DCD74_02915.
(3S)-3-Hydroxyadipyl-CoA <=> 3-Oxoadipyl-CoA. (3S)-3-Hydroxyadipyl-CoA + NAD+ <=> 3-Oxoadipyl-CoA + NADH + H+ (R06941, EC 1.1.1.35). Catalysed by 3-hydroxyacyl-CoA dehydrogenase / enoyl-CoA hydratase / 3-hydroxybutyryl-CoA epimerase: DCD74_02915.
3-Oxoadipyl-CoA <=> Succinyl-CoA. Succinyl-CoA + Acetyl-CoA <=> CoA + 3-Oxoadipyl-CoA (R00829, EC 2.3.1.16). Catalysed by acetyl-CoA acyltransferase: DCD74_04355.
Coproporphyrin III <=> Fe-coproporphyrin III. Fe-coproporphyrin III + 2 H+ <=> Coproporphyrin III + Fe2+ (R11329, EC 4.99.1.9). Catalysed by protoporphyrin/coproporphyrin ferrochelatase: DCD74_10730.
Oxaloacetate <=> L-Aspartate. L-Aspartate + 2-Oxoglutarate <=> Oxaloacetate + L-Glutamate (R00355, EC 2.6.1.1). Catalysed by aspartate aminotransferase: DCD74_01705.
Pyruvate <=> L-Alanine. L-Alanine + 2-Oxoglutarate <=> Pyruvate + L-Glutamate (R00258, EC 2.6.1.2). Catalysed by alanine-synthesizing transaminase: DCD74_09100.
Anthraniloyl-CoA <=> 2-Methylquinolin-4-ol. Anthraniloyl-CoA + 2 Malonyl-CoA <=> 2-Methylquinolin-4-ol + 3 CO2 + 3 CoA (R12049, EC 2.3.1.-). Catalysed by acyl carrier protein: DCD74_02875, DCD74_10485.
Indoleglycerol phosphate <=> Indole. Indoleglycerol phosphate <=> Indole + D-Glyceraldehyde 3-phosphate (R02340, EC 4.2.1.20). Catalysed by tryptophan synthase alpha chain: DCD74_03340; tryptophan synthase beta chain: trpB.
Nitrite <=> Nitric oxide. Nitric oxide + H2O + Ferricytochrome c <=> Nitrite + Ferrocytochrome c + H+ (R00783, EC 1.7.2.1). Catalysed by nitrite reductase (NO-forming): nirK (DCD74_09975).
Nitrite <=> Nitric oxide. Nitric oxide + H2O + Oxidized azurin <=> Nitrite + Reduced azurin + H+ (R00785, EC 1.7.2.1). Catalysed by nitrite reductase (NO-forming): nirK.
Nitric oxide <=> Nitrous oxide. 2 Nitric oxide + 2 Ferrocytochrome c + 2 H+ <=> Nitrous oxide + 2 Ferricytochrome c + H2O (R00294, EC 1.7.2.5). Catalysed by nitric oxide reductase subunit B: DCD74_09920.
Acetate <=> Acetyl-CoA. ATP + Acetate + CoA <=> AMP + Diphosphate + Acetyl-CoA (R00235, EC 6.2.1.1). Catalysed by acetyl-CoA synthetase: acs (DCD74_10715).
5,10-Methylenetetrahydrofolate <=> 5-Methyltetrahydrofolate. 5-Methyltetrahydrofolate + NAD+ <=> 5,10-Methylenetetrahydrofolate + NADH + H+ (R07168, EC 1.5.1.54). Catalysed by methylenetetrahydrofolate reductase (NADH): metF (DCD74_00505).
Thiamin monophosphate <=> Thiamine. Thiamin monophosphate + H2O <=> Thiamine + Orthophosphate (R02135, EC 3.1.3.1, 3.1.3.100). Catalysed by alkaline phosphatase: DCD74_06060; ribosome biogenesis GTPase / thiamine phosphate phosphatase: rsgA (DCD74_09095).
L-Threonine <=> 2-Oxobutanoate. L-Threonine <=> 2-Oxobutanoate + Ammonia (R00996, EC 4.3.1.19). Catalysed by threonine dehydratase: DCD74_10810.
7,8-Dihydroneopterin 3'-triphosphate <=> 6-Pyruvoyltetrahydropterin. 7,8-Dihydroneopterin 3'-triphosphate <=> 6-Pyruvoyltetrahydropterin + Triphosphate (R04286, EC 4.2.3.12). Catalysed by 6-pyruvoyltetrahydropterin/6-carboxytetrahydropterin synthase: queD.
Ammonia <=> L-Glutamine. ATP + L-Glutamate + Ammonia <=> ADP + Orthophosphate + L-Glutamine (R00253, EC 6.3.1.2). Catalysed by glutamine synthetase: glnA (DCD74_09780).
(2R)-3-Sulfolactate <=> 3-Sulfopyruvate. (2R)-3-Sulfolactate + NAD+ <=> 3-Sulfopyruvate + NADH + H+ (R07136, EC 1.1.1.37). Catalysed by malate dehydrogenase: DCD74_01710.
N-Acetylornithine <=> L-Ornithine. N-Acetylornithine + H2O <=> Acetate + L-Ornithine (R00669, EC 3.5.1.16). Catalysed by acetylornithine deacetylase: DCD74_05335.
L-Arginine <=> L-Ornithine + Urea. L-Arginine + H2O <=> L-Ornithine + Urea (R00551, EC 3.5.3.1). Catalysed by arginase: rocF (DCD74_08735).
Acetoacetate <=> (R)-3-Hydroxybutanoate. (R)-3-Hydroxybutanoate + NAD+ <=> Acetoacetate + NADH + H+ (R01361, EC 1.1.1.30). Catalysed by 3-hydroxybutyrate dehydrogenase: DCD74_06065.
1-Dephospho-KDO2-lipid A <=> 1-PEtN-KDO2-lipid A. Phosphatidylethanolamine + 1-Dephospho-KDO2-lipid A <=> Diacylglycerol + 1-PEtN-KDO2-lipid A (R12202, EC 2.7.8.43). Catalysed by lipid A ethanolaminephosphotransferase: DCD74_11555.
UDP-glucose <=> Amylose. UDP-glucose + Amylose <=> UDP + Amylose (R00292, EC 2.4.1.11). Catalysed by glycogen synthase: DCD74_08450.
L-Serine <=> Pyruvate. L-Serine <=> Pyruvate + Ammonia (R00220, EC 4.3.1.17, 4.3.1.19). Catalysed by L-serine dehydratase: DCD74_00745; threonine dehydratase: DCD74_10810.
1D-myo-Inositol 3-phosphate <=> myo-Inositol. 1D-myo-Inositol 3-phosphate + H2O <=> myo-Inositol + Orthophosphate (R01187, EC 3.1.3.25). Catalysed by myo-inositol-1(or 4)-monophosphatase: DCD74_06630.
L-Arginine <=> Agmatine. L-Arginine <=> Agmatine + CO2 (R00566, EC 4.1.1.19). Catalysed by arginine decarboxylase: DCD74_09475.
(S)-1-Pyrroline-5-carboxylate <=> L-Proline. L-Proline + NADP+ <=> (S)-1-Pyrroline-5-carboxylate + NADPH + H+ (R01251, EC 1.5.1.2). Catalysed by pyrroline-5-carboxylate reductase: DCD74_00815.
(S)-Malate <=> Pyruvate + CO2. (S)-Malate + NADP+ <=> Pyruvate + CO2 + NADPH + H+ (R00216, EC 1.1.1.40). Catalysed by malate dehydrogenase (oxaloacetate-decarboxylating)(NADP+): DCD74_09070.
UDP-alpha-D-galactose <=> UDP-glucose. UDP-glucose <=> UDP-alpha-D-galactose (R00291, EC 5.1.3.2). Catalysed by UDP-glucose 4-epimerase: galE (DCD74_04495), galE (DCD74_08425).
sn-Glycerol 3-phosphate <=> 1-Acyl-sn-glycerol 3-phosphate. sn-Glycerol 3-phosphate + Acyl-CoA <=> 1-Acyl-sn-glycerol 3-phosphate + CoA (R00851, EC 2.3.1.15). Catalysed by glycerol-3-phosphate O-acyltransferase: DCD74_10645.
(S)-1-Pyrroline-5-carboxylate <=> L-Proline. L-Proline + NAD+ <=> (S)-1-Pyrroline-5-carboxylate + NADH + H+ (R01248, EC 1.5.1.2). Catalysed by pyrroline-5-carboxylate reductase: DCD74_00815.
3-(Methylthio)propanoyl-CoA <=> 3-(Methylthio)acryloyl-CoA. 3-(Methylthio)propanoyl-CoA + Acceptor <=> 3-(Methylthio)acryloyl-CoA + Reduced acceptor (R11130, EC 1.3.99.41). Catalysed by 3-(methylsulfanyl)propanoyl-CoA dehydrogenase: DCD74_06760.
Phenylpyruvate <=> L-Phenylalanine. L-Phenylalanine + 2-Oxoglutarate <=> Phenylpyruvate + L-Glutamate (R00694, EC 2.6.1.1, 2.6.1.9). Catalysed by aspartate aminotransferase: DCD74_01705; histidinol-phosphate aminotransferase: hisC.
UDP-glucuronate <=> UDP-D-xylose. UDP-glucuronate <=> UDP-D-xylose + CO2 (R01384, EC 4.1.1.35). Catalysed by UDP-glucuronate decarboxylase: DCD74_08515.
O-Acetyl-L-serine + Hydrogen sulfide <=> L-Cysteine. O-Acetyl-L-serine + Hydrogen sulfide <=> L-Cysteine + Acetate (R00897, EC 2.5.1.47). Catalysed by cysteine synthase: DCD74_09950, cysK (DCD74_11565).
D-Glucose 1-phosphate <=> D-Glucose 6-phosphate (R08639, EC 5.4.2.2). Catalysed by phosphomannomutase / phosphoglucomutase: DCD74_08420, DCD74_09425.
UDP-N-acetyl-alpha-D-glucosamine <=> UDP-N-acetyl-D-mannosamine (R00420, EC 5.1.3.14). Catalysed by UDP-N-acetylglucosamine 2-epimerase (non-hydrolysing): DCD74_00525.
Hexadecanoic acid <=> Palmitoyl-CoA. ATP + Hexadecanoic acid + CoA <=> AMP + Palmitoyl-CoA + Diphosphate (R01280, EC 6.2.1.3). Catalysed by long-chain-fatty-acid---CoA ligase: DCD74_04130.
